AGORA2 Streptococcus infantis X: Xenobiotics metabolism
Organism: Streptococcus infantis X
27 reactions and 17 genes.

1. alcophosphamide:NAD+ oxidoreductase (APOR)
   Aldophosphamide + H+ + NADH ⇌ Alcophosphamide + NAD+  (cytosol)
   Genes: HMPREF1124_RS05895 or HMPREF1124_RS08965 or WP_004251543.1

2. 2-carboxybenzaldehyde dehydrogenase (CBZALDDH)
   H2O + NAD+ + o-Formylbenzoic acid ⇌ 2 H+ + NADH + Phthalate  (cytosol)
   Genes: HMPREF1124_RS07345 or WP_006152350.1

3. 2-chloro-2,5-dihydro-5-oxofuran-2-acetate lyase (CDHOFAL)
   H+ + 2,3,5-Trichloro-cis,cis-muconate ⇌ Hydrochloric Acid + 2,5-Dichloro-carboxymethylenebut-2-en-4-olide  (cytosol)
   Genes: WP_006151577.1

4. 3-Chloro-cis,cis-muconate cycloisomerisation (CLMCI)
   3-Chloro-cis,cis-muconate + H+ ⇌ Hydrochloric Acid + 4-Carboxymethylenebut-2-en-4-olide  (cytosol)
   Genes: WP_006151577.1

5. 2,5-Dichloro-cis,cis-muconate synthase (DCMS)
   Hydrochloric Acid + trans-2-Chlorodienelactone ⇌ 2,5-Dichloro-cis,cis-muconate + H+  (cytosol)
   Genes: WP_006151577.1

6. Dichloromethane chloride-lyase (chloride-hydrolysing) (DCMTHCL)
   Dichloromethane + H2O ⇌ 2 Hydrochloric Acid + formaldehyde  (cytosol)
   Genes: HMPREF1124_RS06730 or WP_006152060.1

7. formaldehyde:NAD+ oxidoreductase (mycothiol-formylating) (FALDOR)
   formaldehyde + Mycothiol + NAD+ ⇌ H+ + NADH + S-Formylmycothiol  (cytosol)
   Genes: HMPREF1124_RS07345 or WP_006152350.1

8. cis-3-Chloro-2-propene-1-ol:NAD+ oxidoreductase (CLPOR)
   cis-3-Chloro-2-propene-1-ol + NAD+ ⇌ cis-3-Chloroallyl aldehyde + H+ + NADH  (cytosol)
   Genes: HMPREF1124_RS08965 or HMPREF1124_RS05895 or WP_004251543.1

9. Cyromazine hydrolase (CMZNH)
   Cyclopropylmelamine + H2O + H+ ⇌ N-Cyclopropylammeline + Ammonium  (cytosol)
   Genes: HMPREF1124_RS05280

10. N-Cyclopropylammeline Hydrolase (CPAMLNH)
   N-Cyclopropylammeline + H2O + H+ ⇌ N-Cyclopropylammelide + Ammonium  (cytosol)
   Genes: HMPREF1124_RS05280

11. N-Cyclopropylammelide Hydrolase (CPALDH)
   N-Cyclopropylammelide + H2O + H+ ⇌ Cyanuric acid + Cyclopropylamine  (cytosol)
   Genes: HMPREF1124_RS05280

12. 5-deoxy-5-fluorocytidine aminohydrolase (DOFCAH)
   5-Deoxy-5-fluorocytidine + H2O + H+ ⇌ 5-Deoxy-5-fluorouridine + Ammonium  (cytosol)
   Genes: HMPREF1124_RS08040

13. 5-fluoromuconolactone lyase (decyclizing) (FMLL)
   2-Fluoro-cis,cis-muconate + H+ ⇌ 5-Fluoromuconolactone  (cytosol)
   Genes: WP_006151577.1

14. 5-fluorouridine monophosphate:diphosphate phospho-alpha-D-ribosyl-transferase (FUMNPRT)
   5-Fluorouracil + H+ + 5-Phospho-alpha-D-ribose 1-diphosphate ⇌ 5-Fluorouridine monophosphate + Diphosphate  (cytosol)
   Genes: WP_006153403.1 or WP_006153028.1 or HMPREF1124_RS09365

15. SN38 glucuronide glucuronosohydrolase (GRNDGH)
   H2O + SN38 glucuronide ⇌ D-glucuronate + SN-38  (cytosol)
   Genes: WP_025170417.1

16. Trichloroethanol:NAD+ Oxidoreductase (HMR_7038), EC 1.1.1.1
   Chloral Hydrate + H+ + NADH → Trichloroethanol + H2O + NAD+  (cytosol)
   Genes: WP_004251543.1 or HMPREF1124_RS08965 or HMPREF1124_RS05895

17. 4-Hydroxymethylsalicylaldehyde: NAD+ Oxidoreductase (HMSALDOR)
   2-Hydroxy-4-hydroxymethyl-benzaldehyde + H2O + NAD+ ⇌ 4-Hydroxymethylsalicylate + 2 H+ + NADH  (cytosol)
   Genes: HMPREF1124_RS07345 or WP_006152350.1

18. 1-Hydroxy-2-naphthaldehyde: NAD+ Oxidoreductase (HNALDOR)
   1-Hydroxy-2-naphthaldehyde + H2O + NAD+ ⇌ 1-Hydroxy-2-naphthoate + 2 H+ + NADH  (cytosol)
   Genes: HMPREF1124_RS07345 or WP_006152350.1

19. 4-hydroxy-5-phenyltetrahydro-1,3-oxazin-2-one:NAD+ oxidoreductase (HPTHOOR)
   4-Hydroxy-5-phenyltetrahydro-1,3-oxazin-2-one + NAD+ ⇌ 5-Phenyl-1,3-oxazinane-2,4-dione + H+ + NADH  (cytosol)
   Genes: HMPREF1124_RS05895 or HMPREF1124_RS08965 or WP_004251543.1

20. ATP:5-methyldeoxycytidine-5-phosphate phosphotransferase (MDOCPPT)
   ATP + Deoxy-5-methylcytidylate ⇌ 5-Methyldeoxycytidine diphosphate + ADP  (cytosol)
   Genes: WP_004253279.1

21. 3-Methylsalicylaldehyde: NAD+ Oxidoreductase (MSALDOR)
   H2O + 2-Hydroxy-3-methylbenzaldehyde + NAD+ ⇌ 3-Methylsalicylate + 2 H+ + NADH  (cytosol)
   Genes: HMPREF1124_RS07345 or WP_006152350.1

22. 1-Naphthaldehyde: NAD+ Oxidoreductase (NPTHALDOR)
   1-Naphthaldehyde + H2O + NAD+ ⇌ alpha-Naphthoic acid + 2 H+ + NADH  (cytosol)
   Genes: HMPREF1124_RS07345 or WP_006152350.1

23. 2-Naphthaldehyde: NAD+ Oxidoreductase (NPTHLTOR)
   2-Naphthaldehyde + H2O + NAD+ ⇌ beta-Naphthoic acid + 2 H+ + NADH  (cytosol)
   Genes: HMPREF1124_RS07345 or WP_006152350.1

24. 2-phenyl-1,3-propanediol monocarbamate:NAD+ oxidoreductase (PPDMCOR)
   2-Phenyl-1,3-propanediol monocarbamate + NAD+ ⇌ 3-Carbamoyl-2-phenylpropionaldehyde + H+ + NADH  (cytosol)
   Genes: WP_004251543.1 or HMPREF1124_RS08965 or HMPREF1124_RS05895

25. Triacetolactone lactonohydrolase (TALLH)
   H2O + Triacetate lactone ⇌ Triacetate  (cytosol)
   Genes: HMPREF1124_RS10655

26. trans-3-Chloro-2-propene-1-ol:NAD+ oxidoreductase (TCLPOR)
   NAD+ + trans-3-Chloro-2-propene-1-ol ⇌ H+ + NADH + trans-3-Chloroallyl aldehyde  (cytosol)
   Genes: WP_004251543.1 or HMPREF1124_RS05895 or HMPREF1124_RS08965

27. 6-thioinosine 5-monophosphate:NAD+ oxidoreductase (TIMNPOR)
   6-Thioinosine 5-monophosphate + H2O + NAD+ ⇌ 6-Thioxanthine 5-monophosphate + H+ + NADH  (cytosol)
   Genes: WP_006153018.1

Genes: HMPREF1124_RS05895, HMPREF1124_RS08965, WP_004251543.1, HMPREF1124_RS07345, WP_006152350.1, WP_006151577.1, HMPREF1124_RS05280, HMPREF1124_RS06730, WP_006152060.1, HMPREF1124_RS08040, WP_006153403.1, WP_006153028.1, HMPREF1124_RS09365, WP_025170417.1, WP_004253279.1, HMPREF1124_RS10655, WP_006153018.1